AGORA2 Enterococcus faecalis Merz89: Cell wall biosynthesis
Organism: Enterococcus faecalis Merz89
64 reactions and 27 genes.

- N-Acetyl-beta-D-mannosaminyl-1,4-N-acetyl-D- glucosaminyldiphosphoundecaprenol + 45 CDPglycerol ⇌ 45 CMP + 45 proton + Prenol-45n teichoic acid in the cytosol. CDP-glycerol polyglycerophosphate glycerophosphotransferase, encoded by unknown gene and WU3_RS08385. MetaNetX MNXR28650.
- 45 D-alanine + 45 ATP + Prenol-45n teichoic acid → 45 AMP + 45 Water + 45 Diphosphate + Prenol-45n teichoic acid-alanine substituted in the cytosol. D-alanine-polyphosphoribitol ligase, encoded by WU3_RS10430 and WU3_RS10415 and WU3_RS10420 and WU3_RS10425. MetaNetX MNXR28649.
- Peptidoglycan polymer (n-1 subunits) + Prenol-45n teichoic acid-alanine substituted ⇌ glycerol teichoic acid (n=45), linked, D-ala substituted + Undecaprenyl phosphate in the cytosol. Teichoic acid D-alanine substituted export, encoded by WU3_RS08460 and WU3_RS08455. MetaNetX MNXR28654.
- UDP-N-acetyl-alpha-D-glucosamine(2-) + Undecaprenyl phosphate → UMP + Undecaprenyl diphospho N-acetyl-glucosamine in the cytosol. UDP-N-acetylglucosamine:undecaprenylphosphate N-acetylglucosamine -1-phosphate transferase (EC 2.7.8.33), encoded by WU3_RS08515. MetaNetX MNXR81467.
- Water + 30 UDP-N-acetyl-D-galactosamine(2-) + 30 UDPglucose ⇌ minor teichoic acid (acetylgalactosamine glucose phosphate, n=30) + 30 UDP + 30 UMP in the cytosol. Minor teichoic acid synthesis (n=30), no gene assigned. MetaNetX MNXR84311.
- UDP-N-acetylmuramoyl-L-alanyl-gamma-D-glutamyl-L-lysyl-D-alanyl-D-alanine + Undecaprenyl phosphate → Undecaprenyl-diphospho-N-acetylmuramoyl-L-alanyl-gamma-D-glutamyl-L-lysyl-D-alanyl-D-alanine + UMP in the cytosol. phospho-N-acetylmuramoyl-pentapeptide-transferase (gamma-glutamate) (EC 2.7.8.13), encoded by WU3_RS18165. MetaNetX MNXR55822.
- Undecaprenyl-diphospho-N-acetylmuramoyl-L-alanyl-gamma-D-glutamyl-L-lysyl-D-alanyl-D-alanine + UDP-N-acetyl-alpha-D-glucosamine(2-) → proton + Undecaprenyl-diphospho-N-acetylmuramoyl-(N-acetylglucosamine)-L-alanyl-gamma-D-glutamyl-L-lysyl-D-alanyl-D-alanine + UDP in the cytosol. UDP-N-acetylglucosamine-N-acetylmuramyl-(pentapeptide)pyrophosphoryl-undecaprenol N-acetylglucosamine transferase (EC 2.4.1.227), encoded by WU3_RS18175. MetaNetX MNXR55984.
- ATP + Ammonium + Undecaprenyl-diphospho-N-acetylmuramoyl-(N-acetylglucosamine)-L-alanyl-gamma-D-glutamyl-L-lysyl-D-alanyl-D-alanine → ADP + proton + hydrogenphosphate + Undecaprenyl-diphospho-N-acetylmuramoyl-(N-acetylglucosamine)-L-alanyl-D-isoglutaminyl-L-lysyl-D-alanyl-D-alanine in the cytosol. glutamine synthetase (uaaGgla) (EC 6.3.1.2), encoded by WU3_RS08340. MetaNetX MNXR83020.
- Undecaprenyl phosphate + UDP-N-acetylmuramoyl-L-alanyl-D-glutamyl-meso-2,6-diaminopimeloyl-D-alanyl-D-alanine → Undecaprenyl-diphospho-N-acetylmuramoyl-L-alanyl-D-glutamyl-meso-2,6-diaminopimeloyl-D-alanyl-D-alanine + UMP in the cytosol. phospho-N-acetylmuramoyl-pentapeptide-transferase (meso-2,6-diaminopimelate) (EC 2.7.8.13), encoded by WU3_RS18165. MetaNetX MNXR4101.
- UDP-N-acetyl-alpha-D-glucosamine(2-) + Undecaprenyl-diphospho-N-acetylmuramoyl-L-alanyl-D-glutamyl-meso-2,6-diaminopimeloyl-D-alanyl-D-alanine → proton + Undecaprenyl-diphospho-N-acetylmuramoyl-(N-acetylglucosamine)-L-ala-D-glu-meso-2,6-diaminopimeloyl-D-ala-D-ala + UDP in the cytosol. UDP-N-acetylglucosamine-N-acetylmuramyl-(pentapeptide)pyrophosphoryl-undecaprenol N-acetylglucosamine transferase (EC 2.4.1.227), encoded by WU3_RS18175. MetaNetX MNXR55985.
- ATP + Ammonium + Undecaprenyl-diphospho-N-acetylmuramoyl-(N-acetylglucosamine)-L-ala-D-glu-meso-2,6-diaminopimeloyl-D-ala-D-ala → ADP + proton + hydrogenphosphate + Undecaprenyl-diphospho-N-acetylmuramoyl-(N-acetylglucosamine)-L-alanyl-D-glutaminyl-meso-2,6-diaminopimeloyl-D-alanyl-D-alanine in the cytosol. glutamine synthetase (uaagmda) (EC 6.3.1.2), encoded by WU3_RS08340. MetaNetX MNXR83021.
- Peptidoglycan polymer (n-1 subunits) + proton + Undecaprenyl-diphospho-N-acetylmuramoyl-(N-acetylglucosamine)-L-ala-D-glu-meso-2,6-diaminopimeloyl-D-ala-D-ala → Peptidoglycan polymer (n subunits) + Carbon dioxide + Undecaprenyl diphosphate in the cytosol. Peptidoglycan subunit synthesis, encoded by WU3_RS06845 or WU3_RS16665 or WU3_RS04275. MetaNetX MNXR67415.
- Water + Undecaprenyl diphosphate → proton + hydrogenphosphate + Undecaprenyl phosphate in the cytosol. undecaprenyl-diphosphatase (EC 3.6.1.27), encoded by WU3_RS09185. MetaNetX MNXR55989.
- Peptidoglycan polymer (n-1 subunits) + Prenol-45n teichoic acid-glucose substituted ⇌ glycerol teichoic acid (n=45), linked, glucose substituted + Undecaprenyl phosphate in the cytosol. Teichoic acid glucose substituted export, encoded by WU3_RS08455 and WU3_RS08460. MetaNetX MNXR28653.
- Peptidoglycan polymer (n-1 subunits) + Prenol-45n teichoic acid ⇌ glycerol teichoic acid (n=45), linked, unsubstituted + Undecaprenyl phosphate in the cytosol. Teichoic acid unsubstituted export, encoded by WU3_RS08460 and WU3_RS08455. MetaNetX MNXR28652.
- Prenol-45n teichoic acid + 45 UDPglucose ⇌ 45 proton + Prenol-45n teichoic acid-glucose substituted + 45 UDP in the cytosol. Polyglycerol-phosphate alpha-glucosyltransferase, no gene assigned. MetaNetX MNXR80491.
- Ethanolamine → Acetaldehyde + Ammonium in the cytosol. Ethanolamine ammonia-lyase (EC 4.3.1.7), encoded by WU3_RS06320 or WU3_RS06315. Rhea 15316; KEGG R00749; MetaNetX MNXR97968.
- Acetyl-CoA + D-Glucosamine 1-phosphate → N-Acetyl-D-glucosamine 1-phosphate + Coenzyme A + proton in the cytosol. glucosamine-1-phosphate N-acetyltransferase (EC 2.3.1.157), encoded by 1169250.3.115_5_4.peg. MetaNetX MNXR2417.
- ATP + Ammonium + Undecaprenyl-diphospho-N-acetylmuramoyl-(N-acetylglucosamine)-L-alanyl-D-glutamyl-L-lysyl-D-alanyl-D-alanine → ADP + proton + hydrogenphosphate + Undecaprenyl-diphospho-N-acetylmuramoyl-(N-acetylglucosamine)-L-alanyl-D-glutaminyl-L-lysyl-D-alanyl-D-alanine in the cytosol. glutamine synthetase (uaaAgld) (EC 6.3.1.2), encoded by WU3_RS08340. MetaNetX MNXR83019.
- Glycerol 3-phosphate + fa6coa,Iso-C16:0 CoA Isohexadecanoyl-CoA ⇌ 1-hexadecanoyl-sn-glycerol 3-phosphate + Coenzyme A in the cytosol. Hexadecanoyl(palmitoyl)-glycerol-3-phosphate O-acyltransferase, encoded by WU3_RS12515 and unknown gene. MetaNetX MNXR80496.
- 1,2-Diisoheptadecanoyl-sn-glycerol + UDPglucose ⇌ proton + Monoglucosyl-1,2 diisoheptadecanoylglycerol + UDP in the cytosol. isoheptadecanoyl-UDP-glucosyltransferase (monoglucosyl), no gene assigned. MetaNetX MNXR80528.
- Monoglucosyl-1,2 diisoheptadecanoylglycerol + UDPglucose ⇌ Diglucosyl-1,2 diisoheptadecanoylglycerol + proton + UDP in the cytosol. isoheptadecanoyl-UDP-glucosyltransferase (diglucosyl), no gene assigned. MetaNetX MNXR80519.
- 24 CDPglycerol + Diglucosyl-1,2 diisoheptadecanoylglycerol ⇌ 24 CMP + 24 proton + Isoheptadecanoyllipoteichoic acid (n=24), linked, unsubstituted in the cytosol. isoheptadecanoyl-lipoteichoic acid synthesis (n=24), linked, unsubstituted (EC 2.7.8.12), encoded by WU3_RS08385. MetaNetX MNXR28749.
- Isoheptadecanoyllipoteichoic acid (n=24), linked, unsubstituted + 24 UDPglucose ⇌ 24 proton + Isoheptadecanoyllipoteichoic acid (n=24), linked, glucose substituted + 24 UDP in the cytosol. Isoheptadecanoyl-lipoteichoic acid synthesis n=24 linked glucose substituted, no gene assigned. MetaNetX MNXR80537.
- 24 D-alanine + 24 ATP + Isoheptadecanoyllipoteichoic acid (n=24), linked, unsubstituted → 24 AMP + 24 Water + Isoheptadecanoyllipoteichoic acid (n=24), linked, D-alanine substituted + 24 Diphosphate in the cytosol. Isoheptadecanoyl-lipoteichoic acid synthesis n=24 unlinked D-alanine substituted, encoded by WU3_RS10415. MetaNetX MNXR28776.
- Isoheptadecanoyllipoteichoic acid (n=24), linked, unsubstituted + 24 UDP-N-acetyl-alpha-D-glucosamine(2-) ⇌ 24 proton + Isoheptadecanoyllipoteichoic acid (n=24), linked, N-acetyl-D-glucosamine + 24 UDP in the cytosol. isoheptadecanoyl-lipoteichoic acid synthesis (n=24), linked, N-acetylglucosamine substituted (EC 2.7.8.-), encoded by WU3_RS08515. MetaNetX MNXR67457.
- D-Glucosamine 1-phosphate ⇌ D-Glucosamine 6-phosphate in the cytosol. phosphoglucosamine mutase (EC 5.4.2.10), encoded by 1169250.3.1909_3.peg or 1169250.3.2071_3.peg or 1169250.3.621_3.peg. MetaNetX MNXR4183.
- Glycerol 3-phosphate + Stearoyl-CoA (n-C18:0CoA) → 1-octadecanoyl-sn-glycerol 3-phosphate + Coenzyme A in the cytosol. Stearoyl-glycerol-3-phosphate O-acyltransferase, encoded by unknown gene and WU3_RS12515. MetaNetX MNXR92341.
- 1,2-Diacyl-sn-glycerol (dioctadecanoyl, n-C18:0) + UDPglucose → proton + Monoglucosyl-1,2 distearoylglycerol + UDP in the cytosol. Stearoyl-UDP-glucosyltransferase monoglucosyl, no gene assigned. MetaNetX MNXR94335.
- Monoglucosyl-1,2 distearoylglycerol + UDPglucose → Diglucosyl-1,2 distearoylglycerol + proton + UDP in the cytosol. Stearoyl-UDP-glucosyltransferase diglucosyl, no gene assigned. MetaNetX MNXR80518.
- 24 CDPglycerol + Diglucosyl-1,2 distearoylglycerol ⇌ 24 CMP + 24 proton + Stearoyllipoteichoic acid (n=24), linked, unsubstituted in the cytosol. stearoyl-lipoteichoic acid synthesis (n=24), linked, unsubstituted (EC 2.7.8.12), encoded by WU3_RS08385. MetaNetX MNXR28748.
- Stearoyllipoteichoic acid (n=24), linked, unsubstituted + 24 UDPglucose ⇌ 24 proton + Stearoyllipoteichoic acid (n=24), linked, glucose substituted + 24 UDP in the cytosol. Stearoyl-lipoteichoic acsd synthesis n=24 linked glucose substituted, no gene assigned. MetaNetX MNXR80536.
- 24 D-alanine + 24 ATP + Stearoyllipoteichoic acid (n=24), linked, unsubstituted → 24 AMP + 24 Water + 24 Diphosphate + Stearoyllipoteichoic acid (n=24), linked, D-alanine substituted in the cytosol. Stearoyl-lipoteichoic acid synthesis n=24 unlinked D-alanine substituted, encoded by WU3_RS10415. MetaNetX MNXR28775.
- Stearoyllipoteichoic acid (n=24), linked, unsubstituted + 24 UDP-N-acetyl-alpha-D-glucosamine(2-) ⇌ 24 proton + Stearoyllipoteichoic acid (n=24), linked, N-acetyl-D-glucosamine + 24 UDP in the cytosol. stearoyl-lipoteichoic acid synthesis (n=24), linked, N-acetylglucosamine substituted (EC 2.7.8.-), encoded by WU3_RS08515. MetaNetX MNXR67456.
- Glycerol 3-phosphate + Tetradecanoyl-CoA (n-C14:0CoA) ⇌ 1-tetradecanoyl-sn-glycerol 3-phosphate + Coenzyme A in the cytosol. Tetradecanoyl-CoA(myristoyl)-glycerol-3-phosphate O-acyltransferase, encoded by unknown gene and WU3_RS12515. MetaNetX MNXR28660.
- dTDP-4-dehydro-6-deoxy-alpha-D-glucose(2-) → dTDP-4-dehydro-6-deoxy-L-mannose(2-) in the cytosol. DTDP-4-Dehydrorhamnose 3, 5-Epimerase (EC 5.1.3.13), encoded by WU3_RS08490. MetaNetX MNXR74752.
- 24 CDPglycerol + Diglucosyl-1,2 dimyristoylglycerol ⇌ 24 CMP + 24 proton + Myristoyllipoteichoic acid (n=24), linked, unsubstituted in the cytosol. myristoyl-lipoteichoic acid synthesis (n=24), linked, unsubstituted (EC 2.7.8.12), encoded by WU3_RS08385. MetaNetX MNXR28747.
- 24 D-alanine + 24 ATP + Myristoyllipoteichoic acid (n=24), linked, unsubstituted → 24 AMP + 24 Water + Myristoyllipoteichoic acid (n=24), linked, D-alanine substituted + 24 Diphosphate in the cytosol. Myristoyl-lipoteichoic acid synthesis n=24 unlinked D-alanine substituted, encoded by WU3_RS10415. MetaNetX MNXR94336.
- Myristoyllipoteichoic acid (n=24), linked, unsubstituted + 24 UDP-N-acetyl-alpha-D-glucosamine(2-) ⇌ 24 proton + Myristoyllipoteichoic acid (n=24), linked, N-acetyl-D-glucosamine + 24 UDP in the cytosol. myristoyl-lipoteichoic acid synthesis (n=24), linked, N-acetylglucosamine substituted (EC 2.7.8.-), encoded by WU3_RS08515. MetaNetX MNXR67455.
- 24 CDPglycerol + Diglucosyl-1,2 dipalmitoylglycerol ⇌ 24 CMP + 24 proton + Palmitoyllipoteichoic acid (n=24), linked, unsubstituted in the cytosol. palmitoyl-lipoteichoic acid synthesis (n=24), linked, unsubstituted (EC 2.7.8.12), encoded by WU3_RS08385. MetaNetX MNXR28746.
- 24 D-alanine + 24 ATP + Palmitoyllipoteichoic acid (n=24), linked, unsubstituted → 24 AMP + 24 Water + Palmitoyllipoteichoic acid (n=24), linked, D-alanine substituted + 24 Diphosphate in the cytosol. Palmitoyl-lipoteichoic acid synthesis n=24 unlinked D-alanine substituted, encoded by WU3_RS10415. MetaNetX MNXR28773.
- Palmitoyllipoteichoic acid (n=24), linked, unsubstituted + 24 UDP-N-acetyl-alpha-D-glucosamine(2-) ⇌ 24 proton + Palmitoyllipoteichoic acid (n=24), linked, N-acetyl-D-glucosamine + 24 UDP in the cytosol. palmitoyl-lipoteichoic acid synthesis (n=24), linked, N-acetylglucosamine substituted (EC 2.7.8.-), encoded by WU3_RS08515. MetaNetX MNXR67454.
- 24 CDPglycerol + Diglucosyl-1,2 dianteisopentadecanoylglycerol ⇌ Anteisopentadecanoyllipoteichoic acid (n=24), linked, unsubstituted + 24 CMP + 24 proton in the cytosol. anteisopentadecanoyl-lipoteichoic acid synthesis (n=24), linked, unsubstituted (EC 2.7.8.12), encoded by WU3_RS08385. MetaNetX MNXR28753.
- Anteisopentadecanoyllipoteichoic acid (n=24), linked, unsubstituted + 24 D-alanine + 24 ATP → Anteisopentadecanoyllipoteichoic acid (n=24), linked, D-alanine substituted + 24 AMP + 24 Water + 24 Diphosphate in the cytosol. Anteisopentadecanoyl-lipoteichoic acid synthesis n=24 unlinked D-alanine substituted, encoded by WU3_RS10415. MetaNetX MNXR80543.
- Anteisopentadecanoyllipoteichoic acid (n=24), linked, unsubstituted + 24 UDP-N-acetyl-alpha-D-glucosamine(2-) ⇌ Anteisopentadecanoyllipoteichoic acid (n=24), linked, N-acetyl-D-glucosamine + 24 proton + 24 UDP in the cytosol. anteisopentadecanoyl-lipoteichoic acid synthesis (n=24), linked, N-acetylglucosamine substituted (EC 2.7.8.-), encoded by WU3_RS08515. MetaNetX MNXR67461.
- 24 CDPglycerol + Diglucosyl-1,2 dianteisoheptadecanoylglycerol ⇌ Anteisoheptadecanoyllipoteichoic acid (n=24), linked, unsubstituted + 24 CMP + 24 proton in the cytosol. anteisoheptadecanoyl-lipoteichoic acid synthesis (n=24), linked, unsubstituted (EC 2.7.8.12), encoded by WU3_RS08385. MetaNetX MNXR28750.
- Anteisoheptadecanoyllipoteichoic acid (n=24), linked, unsubstituted + 24 UDPglucose ⇌ Anteisoheptadecanoyllipoteichoic acid (n=24), linked, glucose substituted + 24 proton + 24 UDP in the cytosol. Anteisoheptadecanoyl-lipoteichoic acid synthesis n=24 linked glucose substituted, no gene assigned. MetaNetX MNXR80538.
- Anteisoheptadecanoyllipoteichoic acid (n=24), linked, unsubstituted + 24 D-alanine + 24 ATP → Anteisoheptadecanoyllipoteichoic acid (n=24), linked, D-alanine substituted + 24 AMP + 24 Water + 24 Diphosphate in the cytosol. Anteisoheptadecanoyl-lipoteichoic acid synthesis n=24 unlinked D-alanine substituted, encoded by WU3_RS10415. MetaNetX MNXR28777.
- Anteisoheptadecanoyllipoteichoic acid (n=24), linked, unsubstituted + 24 UDP-N-acetyl-alpha-D-glucosamine(2-) ⇌ Anteisoheptadecanoyllipoteichoic acid (n=24), linked, N-acetyl-D-glucosamine + 24 proton + 24 UDP in the cytosol. anteisoheptadecanoyl-lipoteichoic acid synthesis (n=24), linked, N-acetylglucosamine substituted (EC 2.7.8.-), encoded by WU3_RS08515. MetaNetX MNXR67458.
- 24 CDPglycerol + Diglucosyl-1,2 diisotetradecanoylglycerol ⇌ 24 CMP + 24 proton + Isotetradecanoyllipoteichoic acid (n=24), linked, unsubstituted in the cytosol. isotetradecanoyl-lipoteichoic acid synthesis (n=24), linked, unsubstituted (EC 2.7.8.12), encoded by WU3_RS08385. MetaNetX MNXR28751.
- 24 D-alanine + 24 ATP + Isotetradecanoyllipoteichoic acid (n=24), linked, unsubstituted → 24 AMP + 24 Water + Isotetradecanoyllipoteichoic acid (n=24), linked, D-alanine substituted + 24 Diphosphate in the cytosol. Isotetradecanoyl-lipoteichoic acid synthesis n=24 unlinked D-alanine substituted, encoded by WU3_RS10415. MetaNetX MNXR28778.
- Isotetradecanoyllipoteichoic acid (n=24), linked, unsubstituted + 24 UDP-N-acetyl-alpha-D-glucosamine(2-) ⇌ 24 proton + Isotetradecanoyllipoteichoic acid (n=24), linked, N-acetyl-D-glucosamine + 24 UDP in the cytosol. isotetradecanoyl-lipoteichoic acid synthesis (n=24), linked, N-acetylglucosamine substituted (EC 2.7.8.-), encoded by WU3_RS08515. MetaNetX MNXR67459.
- 24 CDPglycerol + Diglucosyl-1,2 diisopentadecanoylglycerol ⇌ 24 CMP + 24 proton + Isopentadecanoyllipoteichoic acid (n=24), linked, unsubstituted in the cytosol. isopentadecanoyl-lipoteichoic acid synthesis (n=24), linked, unsubstituted (EC 2.7.8.12), encoded by WU3_RS08385. MetaNetX MNXR28752.
- 24 D-alanine + 24 ATP + Isopentadecanoyllipoteichoic acid (n=24), linked, unsubstituted → 24 AMP + 24 Water + Isopentadecanoyllipoteichoic acid (n=24), linked, D-alanine substituted + 24 Diphosphate in the cytosol. Isopentadecanoyl-lipoteichoic acid synthesis n=24 unlinked D-alanine substituted, encoded by WU3_RS10415. MetaNetX MNXR28779.
- Isopentadecanoyllipoteichoic acid (n=24), linked, unsubstituted + 24 UDP-N-acetyl-alpha-D-glucosamine(2-) ⇌ 24 proton + Isopentadecanoyllipoteichoic acid (n=24), linked, N-acetyl-D-glucosamine + 24 UDP in the cytosol. isopentadecanoyl-lipoteichoic acid synthesis (n=24), linked, N-acetylglucosamine substituted (EC 2.7.8.-), encoded by WU3_RS08515. MetaNetX MNXR67460.
- 24 CDPglycerol + Diglucosyl-1,2 diisohexadecanoylglycerol ⇌ 24 CMP + 24 proton + Isohexadecanoyllipoteichoic acid (n=24), linked, unsubstituted in the cytosol. isohexadecanoyl-lipoteichoic acid synthesis (n=24), linked, unsubstituted (EC 2.7.8.12), encoded by WU3_RS08385. MetaNetX MNXR28754.
- 24 D-alanine + 24 ATP + Isohexadecanoyllipoteichoic acid (n=24), linked, unsubstituted → 24 AMP + 24 Water + Isohexadecanoyllipoteichoic acid (n=24), linked, D-alanine substituted + 24 Diphosphate in the cytosol. Isohexadecanoyl-lipoteichoic acid synthesis n=24 unlinked D-alanine substituted, encoded by WU3_RS10415. MetaNetX MNXR28781.
- Isohexadecanoyllipoteichoic acid (n=24), linked, unsubstituted + 24 UDP-N-acetyl-alpha-D-glucosamine(2-) ⇌ 24 proton + Isohexadecanoyllipoteichoic acid (n=24), linked, N-acetyl-D-glucosamine + 24 UDP in the cytosol. isohexadecanoyl-lipoteichoic acid synthesis (n=24), linked, N-acetylglucosamine substituted (EC 2.7.8.-), encoded by WU3_RS08515. MetaNetX MNXR67462.
- proton + Nicotinamide adenine dinucleotide phosphate - reduced + UDP-N-acetyl-3-O-(1-carboxyvinyl)-D-glucosamine → Nicotinamide adenine dinucleotide phosphate + UDP-N-acetylmuramate in the cytosol. UDP-N-acetylenolpyruvoylglucosamine reductase (EC 1.1.1.158), encoded by WU3_RS10355. MetaNetX MNXR55988.
- L-alanine + ATP + UDP-N-acetylmuramate → ADP + proton + hydrogenphosphate + UDP-N-acetylmuramoyl-L-alanine in the cytosol. UDP-N-acetylmuramoyl-L-alanine synthetase (EC 6.3.2.8), encoded by WU3_RS07430. MetaNetX MNXR55986.
- ATP + D-Glutamate + UDP-N-acetylmuramoyl-L-alanine → ADP + proton + hydrogenphosphate + UDP-N-acetylmuramoyl-L-alanyl-D-glutamate in the cytosol. UDP-N-acetylmuramoyl-L-alanyl-D-glutamate synthetase (EC 6.3.2.9), encoded by WU3_RS18170. MetaNetX MNXR5205.
- meso-2,6-Diaminoheptanedioate + ATP + UDP-N-acetylmuramoyl-L-alanyl-D-glutamate → ADP + proton + hydrogenphosphate + UDP-N-acetylmuramoyl-L-alanyl-D-gamma-glutamyl-meso-2,6-diaminopimelate in the cytosol. UDP-N-acetylmuramoyl-L-alanyl-D-glutamyl-meso-2,6-diaminopimelate synthetase (EC 6.3.2.13), no gene assigned. MetaNetX MNXR5186.
- D-Alanyl-D-alanine + ATP + UDP-N-acetylmuramoyl-L-alanyl-D-gamma-glutamyl-meso-2,6-diaminopimelate → ADP + proton + hydrogenphosphate + UDP-N-acetylmuramoyl-L-alanyl-D-glutamyl-meso-2,6-diaminopimeloyl-D-alanyl-D-alanine in the cytosol. UDP-N-acetylmuramoyl-L-alanyl-D-glutamyl-meso-2,6-diaminopimeloyl-D-alanyl-D-alanine synthetase (EC 6.3.2.15), no gene assigned. MetaNetX MNXR5251.
- Farnesyl diphosphate + 8 Isopentenyl diphosphate → 8 Diphosphate + Undecaprenyl diphosphate in the cytosol. Undecaprenyl diphosphate synthase (EC 2.5.1.31), encoded by WU3_RS09405. MetaNetX MNXR55990.